Glycerophospholipid metabolism in Saccharomyces cerevisiae S288C (part 1 of 4)
Subsystem of The Consensus Genome-Scale Metabolic Model of Yeast (saranicolesousa/S4WC), a genome-scale metabolic model of Saccharomyces cerevisiae S288C. It holds 471 reactions and 32 genes.

1. ethanolamine kinase, EC 2.7.1.32, 2.7.1.82
   ATP + ethanolamine -> ADP + H+ + O-phosphoethanolamine  (cytoplasm)
   Genes: EKI1 or CKI1
   Evidence: PMID 9506987
   KEGG R01468; MetaNetX MNXR97969

2. phosphoethanolamine cytidyltransferase, EC 2.7.7.14
   CTP + H+ + O-phosphoethanolamine -> CDP-ethanolamine + diphosphate  (cytoplasm)
   Genes: ECT1
   KEGG R02038; MetaNetX MNXR102498

3. glycerol-3-phosphate dehydrogenase (NAD), EC 1.1.1.8
   dihydroxyacetone phosphate + H+ + NADH -> glycerol 3-phosphate + NAD  (cytoplasm)
   Genes: GPD1 or GPD2
   Evidence: PMID 8196651
   KEGG R00842; MetaNetX MNXR99876

4. glycerophosphodiester phosphodiesterase (glycerophosphocholine), EC 3.1.4.46
   H2O + sn-glycero-3-phosphocholine -> choline + glycerol 3-phosphate + H+  (cytoplasm)
   Genes: GDE1
   Evidence: PMID 16141200
   KEGG R01030; MetaNetX MNXR100410

5. choline kinase, EC 2.7.1.32
   ATP + choline -> ADP + choline phosphate + H+  (cytoplasm)
   Genes: CKI1
   Evidence: PMID 10329685
   KEGG R01021; MetaNetX MNXR96702

6. choline phosphate cytididyltransferase, EC 2.7.7.15
   choline phosphate + CTP + H+ -> CDP-choline + diphosphate  (cytoplasm)
   Genes: PCT1
   KEGG R01890; MetaNetX MNXR96686

7. acyl dhap reductase (16:0), ER membrane, EC 1.1.1.101
   H+ + NADPH + acylglycerone phosphate (16:0) -> NADP(+) + 1-acyl-sn-glycerol 3-phosphate (16:0)  (endoplasmic reticulum membrane)
   Genes: AYR1
   Evidence: PMID 22345606

8. acyl dhap reductase (16:1), ER membrane, EC 1.1.1.101
   H+ + NADPH + acylglycerone phosphate (16:1) -> NADP(+) + 1-acyl-sn-glycerol 3-phosphate (16:1)  (endoplasmic reticulum membrane)
   Genes: AYR1
   Evidence: PMID 22345606

9. acyl dhap reductase (18:0), ER membrane, EC 1.1.1.101
   H+ + NADPH + acylglycerone phosphate (18:0) -> NADP(+) + 1-acyl-sn-glycerol 3-phosphate (18:0)  (endoplasmic reticulum membrane)
   Genes: AYR1
   Evidence: PMID 22345606

10. acyl dhap reductase (18:1), ER membrane, EC 1.1.1.101
   H+ + NADPH + acylglycerone phosphate (18:1) -> NADP(+) + 1-acyl-sn-glycerol 3-phosphate (18:1)  (endoplasmic reticulum membrane)
   Genes: AYR1
   Evidence: PMID 22345606

11. acyl dhap reductase (16:0), lipid particle, EC 1.1.1.101
   H+ + acylglycerone phosphate (16:0) + NADPH -> 1-acyl-sn-glycerol 3-phosphate (16:0) + NADP(+)  (lipid particle)
   Genes: AYR1
   Evidence: PMID 22345606

12. acyl dhap reductase (16:1), lipid particle, EC 1.1.1.101
   H+ + acylglycerone phosphate (16:1) + NADPH -> 1-acyl-sn-glycerol 3-phosphate (16:1) + NADP(+)  (lipid particle)
   Genes: AYR1
   Evidence: PMID 22345606

13. acyl dhap reductase (18:0), lipid particle, EC 1.1.1.101
   H+ + acylglycerone phosphate (18:0) + NADPH -> 1-acyl-sn-glycerol 3-phosphate (18:0) + NADP(+)  (lipid particle)
   Genes: AYR1
   Evidence: PMID 22345606

14. acyl dhap reductase (18:1), lipid particle, EC 1.1.1.101
   H+ + acylglycerone phosphate (18:1) + NADPH -> 1-acyl-sn-glycerol 3-phosphate (18:1) + NADP(+)  (lipid particle)
   Genes: AYR1
   Evidence: PMID 22345606

15. CDP-diacylglycerol synthase (1-16:0, 2-16:1), mitochondrial membrane, EC 2.7.7.41
   phosphatidate (1-16:0, 2-16:1) + CTP + H+ <-> diphosphate + CDP-diacylglycerol (1-16:0, 2-16:1)  (mitochondrial membrane)
   Genes: CDS1
   Evidence: PMID 22345606

16. phosphatidylglycerolphosphate synthase (1-16:0, 2-16:1), mitochondrial membrane, EC 2.7.8.5
   CDP-diacylglycerol (1-16:0, 2-16:1) + glycerol 3-phosphate -> CMP + 3-(3-sn-phosphatidyl)-sn-glycerol 1-phosphate (1-16:0, 2-16:1)  (mitochondrial membrane)
   Genes: PGS1
   Evidence: PMID 22345606
   Note: model.S(1588,1228) curated (PR #222)

17. PGP phosphatase (1-16:0, 2-16:1), mitochondrial membrane, EC 3.1.3.27
   3-(3-sn-phosphatidyl)-sn-glycerol 1-phosphate (1-16:0, 2-16:1) + H2O -> 2 H+ + phosphatidylglycerol (1-16:0, 2-16:1) + phosphate  (mitochondrial membrane)
   Genes: GEP4
   Evidence: PMID 22345606
   Note: model.S(1588,1234) curated (PR #222)

18. CL synthase (1-16:0, 2-16:1, 3-16:0, 4-16:1), mitochondrial membrane, EC 2.7.8.41
   CDP-diacylglycerol (1-16:0, 2-16:1) + phosphatidylglycerol (1-16:0, 2-16:1) -> 2 H+ + CMP + cardiolipin (1-16:0, 2-16:1, 3-16:0, 4-16:1)  (mitochondrial membrane)
   Genes: CRD1
   Evidence: PMID 22345606
   Note: model.S(1588,1240) curated (PR #222)

19. CL (1-16:0, 2-16:1, 3-16:0, 4-16:1) phospholipase (1-position), mitochondrial membrane, EC 3.5.1.-
   H2O + cardiolipin (1-16:0, 2-16:1, 3-16:0, 4-16:1) -> H+ + monolysocardiolipin (2-16:1, 3-16:0, 4-16:1) + palmitate  (mitochondrial membrane)
   Genes: CLD1
   Evidence: PMID 22345606

20. MLCL (2-16:1, 3-16:0, 4-16:1):PC (1-16:0, 2-16:1) acyltransferase, mitochondrial membrane, EC 2.3.1.23
   monolysocardiolipin (2-16:1, 3-16:0, 4-16:1) + phosphatidylcholine (1-16:0, 2-16:1) <-> cardiolipin (1-16:1, 2-16:1, 3-16:0, 4-16:1) + 1-acylglycerophosphocholine (16:0)  (mitochondrial membrane)
   Genes: TAZ1
   Evidence: PMID 22345606

21. CL (1-16:1, 2-16:1, 3-16:0, 4-16:1) phospholipase (3-position), mitochondrial membrane, EC 3.5.1.-
   H2O + cardiolipin (1-16:1, 2-16:1, 3-16:0, 4-16:1) -> H+ + palmitate + monolysocardiolipin (1-16:1, 2-16:1, 4-16:1)  (mitochondrial membrane)
   Genes: CLD1
   Evidence: PMID 22345606

22. MLCL (1-16:1, 2-16:1, 4-16:1):PC (1-16:0, 2-16:1) acyltransferase, mitochondrial membrane, EC 2.3.1.23
   monolysocardiolipin (1-16:1, 2-16:1, 4-16:1) + phosphatidylcholine (1-16:0, 2-16:1) <-> cardiolipin (1-16:1, 2-16:1, 3-16:1, 4-16:1) + 1-acylglycerophosphocholine (16:0)  (mitochondrial membrane)
   Genes: TAZ1
   Evidence: PMID 22345606

23. MLCL (2-16:1, 3-16:1, 4-16:1):PC (1-16:0, 2-16:1) acyltransferase, mitochondrial membrane, EC 2.3.1.23
   monolysocardiolipin (2-16:1, 3-16:1, 4-16:1) + phosphatidylcholine (1-16:0, 2-16:1) <-> cardiolipin (1-16:1, 2-16:1, 3-16:1, 4-16:1) + 1-acylglycerophosphocholine (16:0)  (mitochondrial membrane)
   Genes: TAZ1
   Evidence: PMID 22345606

24. MLCL (2-16:1, 3-16:1, 4-16:1):PC (1-16:1, 2-16:1) acyltransferase, mitochondrial membrane, EC 2.3.1.23
   monolysocardiolipin (2-16:1, 3-16:1, 4-16:1) + phosphatidylcholine (1-16:1, 2-16:1) <-> cardiolipin (1-16:1, 2-16:1, 3-16:1, 4-16:1) + 1-acylglycerophosphocholine (16:1)  (mitochondrial membrane)
   Genes: TAZ1
   Evidence: PMID 22345606

25. MLCL (2-16:1, 3-16:1, 4-16:1):PC (1-18:0, 2-16:1) acyltransferase, mitochondrial membrane, EC 2.3.1.23
   monolysocardiolipin (2-16:1, 3-16:1, 4-16:1) + phosphatidylcholine (1-18:0, 2-16:1) <-> cardiolipin (1-16:1, 2-16:1, 3-16:1, 4-16:1) + 1-acylglycerophosphocholine (18:0)  (mitochondrial membrane)
   Genes: TAZ1
   Evidence: PMID 22345606

26. MLCL (2-16:1, 3-16:1, 4-16:1):PC (1-18:1, 2-16:1) acyltransferase, mitochondrial membrane, EC 2.3.1.23
   monolysocardiolipin (2-16:1, 3-16:1, 4-16:1) + phosphatidylcholine (1-18:1, 2-16:1) <-> cardiolipin (1-16:1, 2-16:1, 3-16:1, 4-16:1) + 1-acylglycerophosphocholine (18:1)  (mitochondrial membrane)
   Genes: TAZ1
   Evidence: PMID 22345606

27. MLCL (1-16:1, 2-16:1, 4-16:1):PC (1-16:1, 2-16:1) acyltransferase, mitochondrial membrane, EC 2.3.1.23
   monolysocardiolipin (1-16:1, 2-16:1, 4-16:1) + phosphatidylcholine (1-16:1, 2-16:1) <-> cardiolipin (1-16:1, 2-16:1, 3-16:1, 4-16:1) + 1-acylglycerophosphocholine (16:1)  (mitochondrial membrane)
   Genes: TAZ1
   Evidence: PMID 22345606

28. MLCL (1-16:1, 2-16:1, 4-16:1):PC (1-18:0, 2-16:1) acyltransferase, mitochondrial membrane, EC 2.3.1.23
   monolysocardiolipin (1-16:1, 2-16:1, 4-16:1) + phosphatidylcholine (1-18:0, 2-16:1) <-> cardiolipin (1-16:1, 2-16:1, 3-16:1, 4-16:1) + 1-acylglycerophosphocholine (18:0)  (mitochondrial membrane)
   Genes: TAZ1
   Evidence: PMID 22345606

29. MLCL (1-16:1, 2-16:1, 4-16:1):PC (1-18:1, 2-16:1) acyltransferase, mitochondrial membrane, EC 2.3.1.23
   monolysocardiolipin (1-16:1, 2-16:1, 4-16:1) + phosphatidylcholine (1-18:1, 2-16:1) <-> cardiolipin (1-16:1, 2-16:1, 3-16:1, 4-16:1) + 1-acylglycerophosphocholine (18:1)  (mitochondrial membrane)
   Genes: TAZ1
   Evidence: PMID 22345606

30. MLCL (2-16:1, 3-16:0, 4-16:1):PC (1-18:1, 2-16:1) acyltransferase, mitochondrial membrane, EC 2.3.1.23
   monolysocardiolipin (2-16:1, 3-16:0, 4-16:1) + phosphatidylcholine (1-18:1, 2-16:1) <-> cardiolipin (1-16:1, 2-16:1, 3-16:0, 4-16:1) + 1-acylglycerophosphocholine (18:1)  (mitochondrial membrane)
   Genes: TAZ1
   Evidence: PMID 22345606

31. MLCL (2-16:1, 3-16:0, 4-16:1):PC (1-16:1, 2-16:1) acyltransferase, mitochondrial membrane, EC 2.3.1.23
   monolysocardiolipin (2-16:1, 3-16:0, 4-16:1) + phosphatidylcholine (1-16:1, 2-16:1) <-> cardiolipin (1-16:1, 2-16:1, 3-16:0, 4-16:1) + 1-acylglycerophosphocholine (16:1)  (mitochondrial membrane)
   Genes: TAZ1
   Evidence: PMID 22345606

32. MLCL (2-16:1, 3-16:0, 4-16:1):PC (1-18:0, 2-16:1) acyltransferase, mitochondrial membrane, EC 2.3.1.23
   monolysocardiolipin (2-16:1, 3-16:0, 4-16:1) + phosphatidylcholine (1-18:0, 2-16:1) <-> cardiolipin (1-16:1, 2-16:1, 3-16:0, 4-16:1) + 1-acylglycerophosphocholine (18:0)  (mitochondrial membrane)
   Genes: TAZ1
   Evidence: PMID 22345606

33. MLCL (2-16:1, 3-16:0, 4-16:1):PC (1-18:0, 2-18:1) acyltransferase, mitochondrial membrane, EC 2.3.1.23
   monolysocardiolipin (2-16:1, 3-16:0, 4-16:1) + phosphatidylcholine (1-18:0, 2-18:1) <-> cardiolipin (1-18:1, 2-16:1, 3-16:0, 4-16:1) + 1-acylglycerophosphocholine (18:0)  (mitochondrial membrane)
   Genes: TAZ1
   Evidence: PMID 22345606

34. CL (1-18:1, 2-16:1, 3-16:0, 4-16:1) phospholipase (3-position), mitochondrial membrane, EC 3.5.1.-
   H2O + cardiolipin (1-18:1, 2-16:1, 3-16:0, 4-16:1) -> H+ + palmitate + monolysocardiolipin (1-18:1, 2-16:1, 4-16:1)  (mitochondrial membrane)
   Genes: CLD1
   Evidence: PMID 22345606

35. MLCL (1-18:1, 2-16:1, 4-16:1):PC (1-16:0, 2-16:1) acyltransferase, mitochondrial membrane, EC 2.3.1.23
   monolysocardiolipin (1-18:1, 2-16:1, 4-16:1) + phosphatidylcholine (1-16:0, 2-16:1) <-> cardiolipin (1-18:1, 2-16:1, 3-16:1, 4-16:1) + 1-acylglycerophosphocholine (16:0)  (mitochondrial membrane)
   Genes: TAZ1
   Evidence: PMID 22345606

36. MLCL (2-16:1, 3-16:1, 4-16:1):PC (1-16:0, 2-18:1) acyltransferase, mitochondrial membrane, EC 2.3.1.23
   monolysocardiolipin (2-16:1, 3-16:1, 4-16:1) + phosphatidylcholine (1-16:0, 2-18:1) <-> cardiolipin (1-18:1, 2-16:1, 3-16:1, 4-16:1) + 1-acylglycerophosphocholine (16:0)  (mitochondrial membrane)
   Genes: TAZ1
   Evidence: PMID 22345606

37. MLCL (2-16:1, 3-16:1, 4-16:1):PC (1-16:1, 2-18:1) acyltransferase, mitochondrial membrane, EC 2.3.1.23
   monolysocardiolipin (2-16:1, 3-16:1, 4-16:1) + phosphatidylcholine (1-16:1, 2-18:1) <-> cardiolipin (1-18:1, 2-16:1, 3-16:1, 4-16:1) + 1-acylglycerophosphocholine (16:1)  (mitochondrial membrane)
   Genes: TAZ1
   Evidence: PMID 22345606

38. MLCL (2-16:1, 3-16:1, 4-16:1):PC (1-18:0, 2-18:1) acyltransferase, mitochondrial membrane, EC 2.3.1.23
   monolysocardiolipin (2-16:1, 3-16:1, 4-16:1) + phosphatidylcholine (1-18:0, 2-18:1) <-> cardiolipin (1-18:1, 2-16:1, 3-16:1, 4-16:1) + 1-acylglycerophosphocholine (18:0)  (mitochondrial membrane)
   Genes: TAZ1
   Evidence: PMID 22345606

39. MLCL (2-16:1, 3-16:1, 4-16:1):PC (1-18:1, 2-18:1) acyltransferase, mitochondrial membrane, EC 2.3.1.23
   monolysocardiolipin (2-16:1, 3-16:1, 4-16:1) + phosphatidylcholine (1-18:1, 2-18:1) <-> cardiolipin (1-18:1, 2-16:1, 3-16:1, 4-16:1) + 1-acylglycerophosphocholine (18:1)  (mitochondrial membrane)
   Genes: TAZ1
   Evidence: PMID 22345606

40. MLCL (1-18:1, 2-16:1, 4-16:1):PC (1-16:1, 2-16:1) acyltransferase, mitochondrial membrane, EC 2.3.1.23
   monolysocardiolipin (1-18:1, 2-16:1, 4-16:1) + phosphatidylcholine (1-16:1, 2-16:1) <-> cardiolipin (1-18:1, 2-16:1, 3-16:1, 4-16:1) + 1-acylglycerophosphocholine (16:1)  (mitochondrial membrane)
   Genes: TAZ1
   Evidence: PMID 22345606

41. MLCL (1-18:1, 2-16:1, 4-16:1):PC (1-18:0, 2-16:1) acyltransferase, mitochondrial membrane, EC 2.3.1.23
   monolysocardiolipin (1-18:1, 2-16:1, 4-16:1) + phosphatidylcholine (1-18:0, 2-16:1) <-> cardiolipin (1-18:1, 2-16:1, 3-16:1, 4-16:1) + 1-acylglycerophosphocholine (18:0)  (mitochondrial membrane)
   Genes: TAZ1
   Evidence: PMID 22345606

42. MLCL (1-18:1, 2-16:1, 4-16:1):PC (1-18:1, 2-16:1) acyltransferase, mitochondrial membrane, EC 2.3.1.23
   monolysocardiolipin (1-18:1, 2-16:1, 4-16:1) + phosphatidylcholine (1-18:1, 2-16:1) <-> cardiolipin (1-18:1, 2-16:1, 3-16:1, 4-16:1) + 1-acylglycerophosphocholine (18:1)  (mitochondrial membrane)
   Genes: TAZ1
   Evidence: PMID 22345606

43. MLCL (2-16:1, 3-16:0, 4-16:1):PC (1-18:1, 2-18:1) acyltransferase, mitochondrial membrane, EC 2.3.1.23
   monolysocardiolipin (2-16:1, 3-16:0, 4-16:1) + phosphatidylcholine (1-18:1, 2-18:1) <-> cardiolipin (1-18:1, 2-16:1, 3-16:0, 4-16:1) + 1-acylglycerophosphocholine (18:1)  (mitochondrial membrane)
   Genes: TAZ1
   Evidence: PMID 22345606

44. MLCL (2-16:1, 3-16:0, 4-16:1):PC (1-16:0, 2-18:1) acyltransferase, mitochondrial membrane, EC 2.3.1.23
   monolysocardiolipin (2-16:1, 3-16:0, 4-16:1) + phosphatidylcholine (1-16:0, 2-18:1) <-> cardiolipin (1-18:1, 2-16:1, 3-16:0, 4-16:1) + 1-acylglycerophosphocholine (16:0)  (mitochondrial membrane)
   Genes: TAZ1
   Evidence: PMID 22345606

45. MLCL (2-16:1, 3-16:0, 4-16:1):PC (1-16:1, 2-18:1) acyltransferase, mitochondrial membrane, EC 2.3.1.23
   monolysocardiolipin (2-16:1, 3-16:0, 4-16:1) + phosphatidylcholine (1-16:1, 2-18:1) <-> cardiolipin (1-18:1, 2-16:1, 3-16:0, 4-16:1) + 1-acylglycerophosphocholine (16:1)  (mitochondrial membrane)
   Genes: TAZ1
   Evidence: PMID 22345606

46. MLCL (2-16:1, 3-18:0, 4-16:1):PC (1-16:1, 2-16:1) acyltransferase, mitochondrial membrane, EC 2.3.1.23
   monolysocardiolipin (2-16:1, 3-18:0, 4-16:1) + phosphatidylcholine (1-16:1, 2-16:1) <-> cardiolipin (1-16:1, 2-16:1, 3-18:0, 4-16:1) + 1-acylglycerophosphocholine (16:1)  (mitochondrial membrane)
   Genes: TAZ1
   Evidence: PMID 22345606

47. CL (1-16:1, 2-16:1, 3-18:0, 4-16:1) phospholipase (3-position), mitochondrial membrane, EC 3.5.1.-
   H2O + cardiolipin (1-16:1, 2-16:1, 3-18:0, 4-16:1) -> H+ + stearate + monolysocardiolipin (1-16:1, 2-16:1, 4-16:1)  (mitochondrial membrane)
   Genes: CLD1
   Evidence: PMID 22345606

48. MLCL (1-16:1, 2-16:1, 4-16:1):PC (1-16:0, 2-18:1) acyltransferase, mitochondrial membrane, EC 2.3.1.23
   monolysocardiolipin (1-16:1, 2-16:1, 4-16:1) + phosphatidylcholine (1-16:0, 2-18:1) <-> cardiolipin (1-16:1, 2-16:1, 3-18:1, 4-16:1) + 1-acylglycerophosphocholine (16:0)  (mitochondrial membrane)
   Genes: TAZ1
   Evidence: PMID 22345606

49. MLCL (2-16:1, 3-18:1, 4-16:1):PC (1-16:0, 2-16:1) acyltransferase, mitochondrial membrane, EC 2.3.1.23
   monolysocardiolipin (2-16:1, 3-18:1, 4-16:1) + phosphatidylcholine (1-16:0, 2-16:1) <-> cardiolipin (1-16:1, 2-16:1, 3-18:1, 4-16:1) + 1-acylglycerophosphocholine (16:0)  (mitochondrial membrane)
   Genes: TAZ1
   Evidence: PMID 22345606

50. MLCL (2-16:1, 3-18:1, 4-16:1):PC (1-16:1, 2-16:1) acyltransferase, mitochondrial membrane, EC 2.3.1.23
   monolysocardiolipin (2-16:1, 3-18:1, 4-16:1) + phosphatidylcholine (1-16:1, 2-16:1) <-> cardiolipin (1-16:1, 2-16:1, 3-18:1, 4-16:1) + 1-acylglycerophosphocholine (16:1)  (mitochondrial membrane)
   Genes: TAZ1
   Evidence: PMID 22345606

51. MLCL (2-16:1, 3-18:1, 4-16:1):PC (1-18:0, 2-16:1) acyltransferase, mitochondrial membrane, EC 2.3.1.23
   monolysocardiolipin (2-16:1, 3-18:1, 4-16:1) + phosphatidylcholine (1-18:0, 2-16:1) <-> cardiolipin (1-16:1, 2-16:1, 3-18:1, 4-16:1) + 1-acylglycerophosphocholine (18:0)  (mitochondrial membrane)
   Genes: TAZ1
   Evidence: PMID 22345606

52. MLCL (2-16:1, 3-18:1, 4-16:1):PC (1-18:1, 2-16:1) acyltransferase, mitochondrial membrane, EC 2.3.1.23
   monolysocardiolipin (2-16:1, 3-18:1, 4-16:1) + phosphatidylcholine (1-18:1, 2-16:1) <-> cardiolipin (1-16:1, 2-16:1, 3-18:1, 4-16:1) + 1-acylglycerophosphocholine (18:1)  (mitochondrial membrane)
   Genes: TAZ1
   Evidence: PMID 22345606

53. MLCL (1-16:1, 2-16:1, 4-16:1):PC (1-16:1, 2-18:1) acyltransferase, mitochondrial membrane, EC 2.3.1.23
   monolysocardiolipin (1-16:1, 2-16:1, 4-16:1) + phosphatidylcholine (1-16:1, 2-18:1) <-> cardiolipin (1-16:1, 2-16:1, 3-18:1, 4-16:1) + 1-acylglycerophosphocholine (16:1)  (mitochondrial membrane)
   Genes: TAZ1
   Evidence: PMID 22345606

54. MLCL (1-16:1, 2-16:1, 4-16:1):PC (1-18:0, 2-18:1) acyltransferase, mitochondrial membrane, EC 2.3.1.23
   monolysocardiolipin (1-16:1, 2-16:1, 4-16:1) + phosphatidylcholine (1-18:0, 2-18:1) <-> cardiolipin (1-16:1, 2-16:1, 3-18:1, 4-16:1) + 1-acylglycerophosphocholine (18:0)  (mitochondrial membrane)
   Genes: TAZ1
   Evidence: PMID 22345606

55. MLCL (1-16:1, 2-16:1, 4-16:1):PC (1-18:1, 2-18:1) acyltransferase, mitochondrial membrane, EC 2.3.1.23
   monolysocardiolipin (1-16:1, 2-16:1, 4-16:1) + phosphatidylcholine (1-18:1, 2-18:1) <-> cardiolipin (1-16:1, 2-16:1, 3-18:1, 4-16:1) + 1-acylglycerophosphocholine (18:1)  (mitochondrial membrane)
   Genes: TAZ1
   Evidence: PMID 22345606

56. MLCL (2-16:1, 3-18:0, 4-16:1):PC (1-18:1, 2-16:1) acyltransferase, mitochondrial membrane, EC 2.3.1.23
   monolysocardiolipin (2-16:1, 3-18:0, 4-16:1) + phosphatidylcholine (1-18:1, 2-16:1) <-> cardiolipin (1-16:1, 2-16:1, 3-18:0, 4-16:1) + 1-acylglycerophosphocholine (18:1)  (mitochondrial membrane)
   Genes: TAZ1
   Evidence: PMID 22345606

57. MLCL (2-16:1, 3-18:0, 4-16:1):PC (1-16:0, 2-16:1) acyltransferase, mitochondrial membrane, EC 2.3.1.23
   monolysocardiolipin (2-16:1, 3-18:0, 4-16:1) + phosphatidylcholine (1-16:0, 2-16:1) <-> cardiolipin (1-16:1, 2-16:1, 3-18:0, 4-16:1) + 1-acylglycerophosphocholine (16:0)  (mitochondrial membrane)
   Genes: TAZ1
   Evidence: PMID 22345606

58. MLCL (2-16:1, 3-18:0, 4-16:1):PC (1-18:0, 2-16:1) acyltransferase, mitochondrial membrane, EC 2.3.1.23
   monolysocardiolipin (2-16:1, 3-18:0, 4-16:1) + phosphatidylcholine (1-18:0, 2-16:1) <-> cardiolipin (1-16:1, 2-16:1, 3-18:0, 4-16:1) + 1-acylglycerophosphocholine (18:0)  (mitochondrial membrane)
   Genes: TAZ1
   Evidence: PMID 22345606

59. MLCL (2-16:1, 3-18:0, 4-16:1):PC (1-18:0, 2-18:1) acyltransferase, mitochondrial membrane, EC 2.3.1.23
   monolysocardiolipin (2-16:1, 3-18:0, 4-16:1) + phosphatidylcholine (1-18:0, 2-18:1) <-> cardiolipin (1-18:1, 2-16:1, 3-18:0, 4-16:1) + 1-acylglycerophosphocholine (18:0)  (mitochondrial membrane)
   Genes: TAZ1
   Evidence: PMID 22345606

60. CL (1-18:1, 2-16:1, 3-18:0, 4-16:1) phospholipase (3-position), mitochondrial membrane, EC 3.5.1.-
   H2O + cardiolipin (1-18:1, 2-16:1, 3-18:0, 4-16:1) -> H+ + stearate + monolysocardiolipin (1-18:1, 2-16:1, 4-16:1)  (mitochondrial membrane)
   Genes: CLD1
   Evidence: PMID 22345606

61. MLCL (1-18:1, 2-16:1, 4-16:1):PC (1-16:0, 2-18:1) acyltransferase, mitochondrial membrane, EC 2.3.1.23
   monolysocardiolipin (1-18:1, 2-16:1, 4-16:1) + phosphatidylcholine (1-16:0, 2-18:1) <-> cardiolipin (1-18:1, 2-16:1, 3-18:1, 4-16:1) + 1-acylglycerophosphocholine (16:0)  (mitochondrial membrane)
   Genes: TAZ1
   Evidence: PMID 22345606

62. MLCL (2-16:1, 3-18:1, 4-16:1):PC (1-16:0, 2-18:1) acyltransferase, mitochondrial membrane, EC 2.3.1.23
   monolysocardiolipin (2-16:1, 3-18:1, 4-16:1) + phosphatidylcholine (1-16:0, 2-18:1) <-> cardiolipin (1-18:1, 2-16:1, 3-18:1, 4-16:1) + 1-acylglycerophosphocholine (16:0)  (mitochondrial membrane)
   Genes: TAZ1
   Evidence: PMID 22345606

63. MLCL (2-16:1, 3-18:1, 4-16:1):PC (1-16:1, 2-18:1) acyltransferase, mitochondrial membrane, EC 2.3.1.23
   monolysocardiolipin (2-16:1, 3-18:1, 4-16:1) + phosphatidylcholine (1-16:1, 2-18:1) <-> cardiolipin (1-18:1, 2-16:1, 3-18:1, 4-16:1) + 1-acylglycerophosphocholine (16:1)  (mitochondrial membrane)
   Genes: TAZ1
   Evidence: PMID 22345606

64. MLCL (2-16:1, 3-18:1, 4-16:1):PC (1-18:0, 2-18:1) acyltransferase, mitochondrial membrane, EC 2.3.1.23
   monolysocardiolipin (2-16:1, 3-18:1, 4-16:1) + phosphatidylcholine (1-18:0, 2-18:1) <-> cardiolipin (1-18:1, 2-16:1, 3-18:1, 4-16:1) + 1-acylglycerophosphocholine (18:0)  (mitochondrial membrane)
   Genes: TAZ1
   Evidence: PMID 22345606

65. MLCL (2-16:1, 3-18:1, 4-16:1):PC (1-18:1, 2-18:1) acyltransferase, mitochondrial membrane, EC 2.3.1.23
   monolysocardiolipin (2-16:1, 3-18:1, 4-16:1) + phosphatidylcholine (1-18:1, 2-18:1) <-> cardiolipin (1-18:1, 2-16:1, 3-18:1, 4-16:1) + 1-acylglycerophosphocholine (18:1)  (mitochondrial membrane)
   Genes: TAZ1
   Evidence: PMID 22345606

66. MLCL (1-18:1, 2-16:1, 4-16:1):PC (1-16:1, 2-18:1) acyltransferase, mitochondrial membrane, EC 2.3.1.23
   monolysocardiolipin (1-18:1, 2-16:1, 4-16:1) + phosphatidylcholine (1-16:1, 2-18:1) <-> cardiolipin (1-18:1, 2-16:1, 3-18:1, 4-16:1) + 1-acylglycerophosphocholine (16:1)  (mitochondrial membrane)
   Genes: TAZ1
   Evidence: PMID 22345606

67. MLCL (1-18:1, 2-16:1, 4-16:1):PC (1-18:0, 2-18:1) acyltransferase, mitochondrial membrane, EC 2.3.1.23
   monolysocardiolipin (1-18:1, 2-16:1, 4-16:1) + phosphatidylcholine (1-18:0, 2-18:1) <-> cardiolipin (1-18:1, 2-16:1, 3-18:1, 4-16:1) + 1-acylglycerophosphocholine (18:0)  (mitochondrial membrane)
   Genes: TAZ1
   Evidence: PMID 22345606

68. MLCL (1-18:1, 2-16:1, 4-16:1):PC (1-18:1, 2-18:1) acyltransferase, mitochondrial membrane, EC 2.3.1.23
   monolysocardiolipin (1-18:1, 2-16:1, 4-16:1) + phosphatidylcholine (1-18:1, 2-18:1) <-> cardiolipin (1-18:1, 2-16:1, 3-18:1, 4-16:1) + 1-acylglycerophosphocholine (18:1)  (mitochondrial membrane)
   Genes: TAZ1
   Evidence: PMID 22345606

69. MLCL (2-16:1, 3-18:0, 4-16:1):PC (1-18:1, 2-18:1) acyltransferase, mitochondrial membrane, EC 2.3.1.23
   monolysocardiolipin (2-16:1, 3-18:0, 4-16:1) + phosphatidylcholine (1-18:1, 2-18:1) <-> cardiolipin (1-18:1, 2-16:1, 3-18:0, 4-16:1) + 1-acylglycerophosphocholine (18:1)  (mitochondrial membrane)
   Genes: TAZ1
   Evidence: PMID 22345606

70. MLCL (2-16:1, 3-18:0, 4-16:1):PC (1-16:0, 2-18:1) acyltransferase, mitochondrial membrane, EC 2.3.1.23
   monolysocardiolipin (2-16:1, 3-18:0, 4-16:1) + phosphatidylcholine (1-16:0, 2-18:1) <-> cardiolipin (1-18:1, 2-16:1, 3-18:0, 4-16:1) + 1-acylglycerophosphocholine (16:0)  (mitochondrial membrane)
   Genes: TAZ1
   Evidence: PMID 22345606

71. MLCL (2-16:1, 3-18:0, 4-16:1):PC (1-16:1, 2-18:1) acyltransferase, mitochondrial membrane, EC 2.3.1.23
   monolysocardiolipin (2-16:1, 3-18:0, 4-16:1) + phosphatidylcholine (1-16:1, 2-18:1) <-> cardiolipin (1-18:1, 2-16:1, 3-18:0, 4-16:1) + 1-acylglycerophosphocholine (16:1)  (mitochondrial membrane)
   Genes: TAZ1
   Evidence: PMID 22345606

72. MLCL (2-16:1, 3-16:0, 4-18:1):PC (1-16:1, 2-16:1) acyltransferase, mitochondrial membrane, EC 2.3.1.23
   monolysocardiolipin (2-16:1, 3-16:0, 4-18:1) + phosphatidylcholine (1-16:1, 2-16:1) <-> cardiolipin (1-16:1, 2-16:1, 3-16:0, 4-18:1) + 1-acylglycerophosphocholine (16:1)  (mitochondrial membrane)
   Genes: TAZ1
   Evidence: PMID 22345606

73. CL (1-16:1, 2-16:1, 3-16:0, 4-18:1) phospholipase (3-position), mitochondrial membrane, EC 3.5.1.-
   H2O + cardiolipin (1-16:1, 2-16:1, 3-16:0, 4-18:1) -> H+ + palmitate + monolysocardiolipin (1-16:1, 2-16:1, 4-18:1)  (mitochondrial membrane)
   Genes: CLD1
   Evidence: PMID 22345606

74. MLCL (1-16:1, 2-16:1, 4-18:1):PC (1-16:0, 2-16:1) acyltransferase, mitochondrial membrane, EC 2.3.1.23
   monolysocardiolipin (1-16:1, 2-16:1, 4-18:1) + phosphatidylcholine (1-16:0, 2-16:1) <-> cardiolipin (1-16:1, 2-16:1, 3-16:1, 4-18:1) + 1-acylglycerophosphocholine (16:0)  (mitochondrial membrane)
   Genes: TAZ1
   Evidence: PMID 22345606

75. MLCL (2-16:1, 3-16:1, 4-18:1):PC (1-16:0, 2-16:1) acyltransferase, mitochondrial membrane, EC 2.3.1.23
   monolysocardiolipin (2-16:1, 3-16:1, 4-18:1) + phosphatidylcholine (1-16:0, 2-16:1) <-> cardiolipin (1-16:1, 2-16:1, 3-16:1, 4-18:1) + 1-acylglycerophosphocholine (16:0)  (mitochondrial membrane)
   Genes: TAZ1
   Evidence: PMID 22345606

76. MLCL (2-16:1, 3-16:1, 4-18:1):PC (1-16:1, 2-16:1) acyltransferase, mitochondrial membrane, EC 2.3.1.23
   monolysocardiolipin (2-16:1, 3-16:1, 4-18:1) + phosphatidylcholine (1-16:1, 2-16:1) <-> cardiolipin (1-16:1, 2-16:1, 3-16:1, 4-18:1) + 1-acylglycerophosphocholine (16:1)  (mitochondrial membrane)
   Genes: TAZ1
   Evidence: PMID 22345606

77. MLCL (2-16:1, 3-16:1, 4-18:1):PC (1-18:0, 2-16:1) acyltransferase, mitochondrial membrane, EC 2.3.1.23
   monolysocardiolipin (2-16:1, 3-16:1, 4-18:1) + phosphatidylcholine (1-18:0, 2-16:1) <-> cardiolipin (1-16:1, 2-16:1, 3-16:1, 4-18:1) + 1-acylglycerophosphocholine (18:0)  (mitochondrial membrane)
   Genes: TAZ1
   Evidence: PMID 22345606

78. MLCL (2-16:1, 3-16:1, 4-18:1):PC (1-18:1, 2-16:1) acyltransferase, mitochondrial membrane, EC 2.3.1.23
   monolysocardiolipin (2-16:1, 3-16:1, 4-18:1) + phosphatidylcholine (1-18:1, 2-16:1) <-> cardiolipin (1-16:1, 2-16:1, 3-16:1, 4-18:1) + 1-acylglycerophosphocholine (18:1)  (mitochondrial membrane)
   Genes: TAZ1
   Evidence: PMID 22345606

79. MLCL (1-16:1, 2-16:1, 4-18:1):PC (1-16:1, 2-16:1) acyltransferase, mitochondrial membrane, EC 2.3.1.23
   monolysocardiolipin (1-16:1, 2-16:1, 4-18:1) + phosphatidylcholine (1-16:1, 2-16:1) <-> cardiolipin (1-16:1, 2-16:1, 3-16:1, 4-18:1) + 1-acylglycerophosphocholine (16:1)  (mitochondrial membrane)
   Genes: TAZ1
   Evidence: PMID 22345606

80. MLCL (1-16:1, 2-16:1, 4-18:1):PC (1-18:0, 2-16:1) acyltransferase, mitochondrial membrane, EC 2.3.1.23
   monolysocardiolipin (1-16:1, 2-16:1, 4-18:1) + phosphatidylcholine (1-18:0, 2-16:1) <-> cardiolipin (1-16:1, 2-16:1, 3-16:1, 4-18:1) + 1-acylglycerophosphocholine (18:0)  (mitochondrial membrane)
   Genes: TAZ1
   Evidence: PMID 22345606

81. MLCL (1-16:1, 2-16:1, 4-18:1):PC (1-18:1, 2-16:1) acyltransferase, mitochondrial membrane, EC 2.3.1.23
   monolysocardiolipin (1-16:1, 2-16:1, 4-18:1) + phosphatidylcholine (1-18:1, 2-16:1) <-> cardiolipin (1-16:1, 2-16:1, 3-16:1, 4-18:1) + 1-acylglycerophosphocholine (18:1)  (mitochondrial membrane)
   Genes: TAZ1
   Evidence: PMID 22345606

82. MLCL (2-16:1, 3-16:0, 4-18:1):PC (1-18:1, 2-16:1) acyltransferase, mitochondrial membrane, EC 2.3.1.23
   monolysocardiolipin (2-16:1, 3-16:0, 4-18:1) + phosphatidylcholine (1-18:1, 2-16:1) <-> cardiolipin (1-16:1, 2-16:1, 3-16:0, 4-18:1) + 1-acylglycerophosphocholine (18:1)  (mitochondrial membrane)
   Genes: TAZ1
   Evidence: PMID 22345606

83. MLCL (2-16:1, 3-16:0, 4-18:1):PC (1-16:0, 2-16:1) acyltransferase, mitochondrial membrane, EC 2.3.1.23
   monolysocardiolipin (2-16:1, 3-16:0, 4-18:1) + phosphatidylcholine (1-16:0, 2-16:1) <-> cardiolipin (1-16:1, 2-16:1, 3-16:0, 4-18:1) + 1-acylglycerophosphocholine (16:0)  (mitochondrial membrane)
   Genes: TAZ1
   Evidence: PMID 22345606

84. MLCL (2-16:1, 3-16:0, 4-18:1):PC (1-18:0, 2-16:1) acyltransferase, mitochondrial membrane, EC 2.3.1.23
   monolysocardiolipin (2-16:1, 3-16:0, 4-18:1) + phosphatidylcholine (1-18:0, 2-16:1) <-> cardiolipin (1-16:1, 2-16:1, 3-16:0, 4-18:1) + 1-acylglycerophosphocholine (18:0)  (mitochondrial membrane)
   Genes: TAZ1
   Evidence: PMID 22345606

85. MLCL (2-16:1, 3-16:0, 4-18:1):PC (1-18:0, 2-18:1) acyltransferase, mitochondrial membrane, EC 2.3.1.23
   monolysocardiolipin (2-16:1, 3-16:0, 4-18:1) + phosphatidylcholine (1-18:0, 2-18:1) <-> cardiolipin (1-18:1, 2-16:1, 3-16:0, 4-18:1) + 1-acylglycerophosphocholine (18:0)  (mitochondrial membrane)
   Genes: TAZ1
   Evidence: PMID 22345606

86. CL (1-18:1, 2-16:1, 3-16:0, 4-18:1) phospholipase (3-position), mitochondrial membrane, EC 3.5.1.-
   H2O + cardiolipin (1-18:1, 2-16:1, 3-16:0, 4-18:1) -> H+ + palmitate + monolysocardiolipin (1-18:1, 2-16:1, 4-18:1)  (mitochondrial membrane)
   Genes: CLD1
   Evidence: PMID 22345606

87. MLCL (1-18:1, 2-16:1, 4-18:1):PC (1-16:0, 2-16:1) acyltransferase, mitochondrial membrane, EC 2.3.1.23
   monolysocardiolipin (1-18:1, 2-16:1, 4-18:1) + phosphatidylcholine (1-16:0, 2-16:1) <-> cardiolipin (1-18:1, 2-16:1, 3-16:1, 4-18:1) + 1-acylglycerophosphocholine (16:0)  (mitochondrial membrane)
   Genes: TAZ1
   Evidence: PMID 22345606

88. MLCL (2-16:1, 3-16:1, 4-18:1):PC (1-16:0, 2-18:1) acyltransferase, mitochondrial membrane, EC 2.3.1.23
   monolysocardiolipin (2-16:1, 3-16:1, 4-18:1) + phosphatidylcholine (1-16:0, 2-18:1) <-> cardiolipin (1-18:1, 2-16:1, 3-16:1, 4-18:1) + 1-acylglycerophosphocholine (16:0)  (mitochondrial membrane)
   Genes: TAZ1
   Evidence: PMID 22345606

89. MLCL (2-16:1, 3-16:1, 4-18:1):PC (1-16:1, 2-18:1) acyltransferase, mitochondrial membrane, EC 2.3.1.23
   monolysocardiolipin (2-16:1, 3-16:1, 4-18:1) + phosphatidylcholine (1-16:1, 2-18:1) <-> cardiolipin (1-18:1, 2-16:1, 3-16:1, 4-18:1) + 1-acylglycerophosphocholine (16:1)  (mitochondrial membrane)
   Genes: TAZ1
   Evidence: PMID 22345606

90. MLCL (2-16:1, 3-16:1, 4-18:1):PC (1-18:0, 2-18:1) acyltransferase, mitochondrial membrane, EC 2.3.1.23
   monolysocardiolipin (2-16:1, 3-16:1, 4-18:1) + phosphatidylcholine (1-18:0, 2-18:1) <-> cardiolipin (1-18:1, 2-16:1, 3-16:1, 4-18:1) + 1-acylglycerophosphocholine (18:0)  (mitochondrial membrane)
   Genes: TAZ1
   Evidence: PMID 22345606

91. MLCL (2-16:1, 3-16:1, 4-18:1):PC (1-18:1, 2-18:1) acyltransferase, mitochondrial membrane, EC 2.3.1.23
   monolysocardiolipin (2-16:1, 3-16:1, 4-18:1) + phosphatidylcholine (1-18:1, 2-18:1) <-> cardiolipin (1-18:1, 2-16:1, 3-16:1, 4-18:1) + 1-acylglycerophosphocholine (18:1)  (mitochondrial membrane)
   Genes: TAZ1
   Evidence: PMID 22345606

92. MLCL (1-18:1, 2-16:1, 4-18:1):PC (1-16:1, 2-16:1) acyltransferase, mitochondrial membrane, EC 2.3.1.23
   monolysocardiolipin (1-18:1, 2-16:1, 4-18:1) + phosphatidylcholine (1-16:1, 2-16:1) <-> cardiolipin (1-18:1, 2-16:1, 3-16:1, 4-18:1) + 1-acylglycerophosphocholine (16:1)  (mitochondrial membrane)
   Genes: TAZ1
   Evidence: PMID 22345606

93. MLCL (1-18:1, 2-16:1, 4-18:1):PC (1-18:0, 2-16:1) acyltransferase, mitochondrial membrane, EC 2.3.1.23
   monolysocardiolipin (1-18:1, 2-16:1, 4-18:1) + phosphatidylcholine (1-18:0, 2-16:1) <-> cardiolipin (1-18:1, 2-16:1, 3-16:1, 4-18:1) + 1-acylglycerophosphocholine (18:0)  (mitochondrial membrane)
   Genes: TAZ1
   Evidence: PMID 22345606

94. MLCL (1-18:1, 2-16:1, 4-18:1):PC (1-18:1, 2-16:1) acyltransferase, mitochondrial membrane, EC 2.3.1.23
   monolysocardiolipin (1-18:1, 2-16:1, 4-18:1) + phosphatidylcholine (1-18:1, 2-16:1) <-> cardiolipin (1-18:1, 2-16:1, 3-16:1, 4-18:1) + 1-acylglycerophosphocholine (18:1)  (mitochondrial membrane)
   Genes: TAZ1
   Evidence: PMID 22345606

95. MLCL (2-16:1, 3-16:0, 4-18:1):PC (1-18:1, 2-18:1) acyltransferase, mitochondrial membrane, EC 2.3.1.23
   monolysocardiolipin (2-16:1, 3-16:0, 4-18:1) + phosphatidylcholine (1-18:1, 2-18:1) <-> cardiolipin (1-18:1, 2-16:1, 3-16:0, 4-18:1) + 1-acylglycerophosphocholine (18:1)  (mitochondrial membrane)
   Genes: TAZ1
   Evidence: PMID 22345606

96. MLCL (2-16:1, 3-16:0, 4-18:1):PC (1-16:0, 2-18:1) acyltransferase, mitochondrial membrane, EC 2.3.1.23
   monolysocardiolipin (2-16:1, 3-16:0, 4-18:1) + phosphatidylcholine (1-16:0, 2-18:1) <-> cardiolipin (1-18:1, 2-16:1, 3-16:0, 4-18:1) + 1-acylglycerophosphocholine (16:0)  (mitochondrial membrane)
   Genes: TAZ1
   Evidence: PMID 22345606

97. MLCL (2-16:1, 3-16:0, 4-18:1):PC (1-16:1, 2-18:1) acyltransferase, mitochondrial membrane, EC 2.3.1.23
   monolysocardiolipin (2-16:1, 3-16:0, 4-18:1) + phosphatidylcholine (1-16:1, 2-18:1) <-> cardiolipin (1-18:1, 2-16:1, 3-16:0, 4-18:1) + 1-acylglycerophosphocholine (16:1)  (mitochondrial membrane)
   Genes: TAZ1
   Evidence: PMID 22345606

98. MLCL (2-18:1, 3-16:0, 4-16:1):PC (1-16:1, 2-16:1) acyltransferase, mitochondrial membrane, EC 2.3.1.23
   monolysocardiolipin (2-18:1, 3-16:0, 4-16:1) + phosphatidylcholine (1-16:1, 2-16:1) <-> cardiolipin (1-16:1, 2-18:1, 3-16:0, 4-16:1) + 1-acylglycerophosphocholine (16:1)  (mitochondrial membrane)
   Genes: TAZ1
   Evidence: PMID 22345606

99. CL (1-16:1, 2-18:1, 3-16:0, 4-16:1) phospholipase (3-position), mitochondrial membrane, EC 3.5.1.-
   H2O + cardiolipin (1-16:1, 2-18:1, 3-16:0, 4-16:1) -> H+ + palmitate + monolysocardiolipin (1-16:1, 2-18:1, 4-16:1)  (mitochondrial membrane)
   Genes: CLD1
   Evidence: PMID 22345606

100. MLCL (1-16:1, 2-18:1, 4-16:1):PC (1-16:0, 2-16:1) acyltransferase, mitochondrial membrane, EC 2.3.1.23
   monolysocardiolipin (1-16:1, 2-18:1, 4-16:1) + phosphatidylcholine (1-16:0, 2-16:1) <-> cardiolipin (1-16:1, 2-18:1, 3-16:1, 4-16:1) + 1-acylglycerophosphocholine (16:0)  (mitochondrial membrane)
   Genes: TAZ1
   Evidence: PMID 22345606

101. MLCL (2-18:1, 3-16:1, 4-16:1):PC (1-16:0, 2-16:1) acyltransferase, mitochondrial membrane, EC 2.3.1.23
   monolysocardiolipin (2-18:1, 3-16:1, 4-16:1) + phosphatidylcholine (1-16:0, 2-16:1) <-> cardiolipin (1-16:1, 2-18:1, 3-16:1, 4-16:1) + 1-acylglycerophosphocholine (16:0)  (mitochondrial membrane)
   Genes: TAZ1
   Evidence: PMID 22345606

102. MLCL (2-18:1, 3-16:1, 4-16:1):PC (1-16:1, 2-16:1) acyltransferase, mitochondrial membrane, EC 2.3.1.23
   monolysocardiolipin (2-18:1, 3-16:1, 4-16:1) + phosphatidylcholine (1-16:1, 2-16:1) <-> cardiolipin (1-16:1, 2-18:1, 3-16:1, 4-16:1) + 1-acylglycerophosphocholine (16:1)  (mitochondrial membrane)
   Genes: TAZ1
   Evidence: PMID 22345606

103. MLCL (2-18:1, 3-16:1, 4-16:1):PC (1-18:0, 2-16:1) acyltransferase, mitochondrial membrane, EC 2.3.1.23
   monolysocardiolipin (2-18:1, 3-16:1, 4-16:1) + phosphatidylcholine (1-18:0, 2-16:1) <-> cardiolipin (1-16:1, 2-18:1, 3-16:1, 4-16:1) + 1-acylglycerophosphocholine (18:0)  (mitochondrial membrane)
   Genes: TAZ1
   Evidence: PMID 22345606

104. MLCL (2-18:1, 3-16:1, 4-16:1):PC (1-18:1, 2-16:1) acyltransferase, mitochondrial membrane, EC 2.3.1.23
   monolysocardiolipin (2-18:1, 3-16:1, 4-16:1) + phosphatidylcholine (1-18:1, 2-16:1) <-> cardiolipin (1-16:1, 2-18:1, 3-16:1, 4-16:1) + 1-acylglycerophosphocholine (18:1)  (mitochondrial membrane)
   Genes: TAZ1
   Evidence: PMID 22345606

105. MLCL (1-16:1, 2-18:1, 4-16:1):PC (1-16:1, 2-16:1) acyltransferase, mitochondrial membrane, EC 2.3.1.23
   monolysocardiolipin (1-16:1, 2-18:1, 4-16:1) + phosphatidylcholine (1-16:1, 2-16:1) <-> cardiolipin (1-16:1, 2-18:1, 3-16:1, 4-16:1) + 1-acylglycerophosphocholine (16:1)  (mitochondrial membrane)
   Genes: TAZ1
   Evidence: PMID 22345606

106. MLCL (1-16:1, 2-18:1, 4-16:1):PC (1-18:0, 2-16:1) acyltransferase, mitochondrial membrane, EC 2.3.1.23
   monolysocardiolipin (1-16:1, 2-18:1, 4-16:1) + phosphatidylcholine (1-18:0, 2-16:1) <-> cardiolipin (1-16:1, 2-18:1, 3-16:1, 4-16:1) + 1-acylglycerophosphocholine (18:0)  (mitochondrial membrane)
   Genes: TAZ1
   Evidence: PMID 22345606

107. MLCL (1-16:1, 2-18:1, 4-16:1):PC (1-18:1, 2-16:1) acyltransferase, mitochondrial membrane, EC 2.3.1.23
   monolysocardiolipin (1-16:1, 2-18:1, 4-16:1) + phosphatidylcholine (1-18:1, 2-16:1) <-> cardiolipin (1-16:1, 2-18:1, 3-16:1, 4-16:1) + 1-acylglycerophosphocholine (18:1)  (mitochondrial membrane)
   Genes: TAZ1
   Evidence: PMID 22345606

108. MLCL (2-18:1, 3-16:0, 4-16:1):PC (1-18:1, 2-16:1) acyltransferase, mitochondrial membrane, EC 2.3.1.23
   monolysocardiolipin (2-18:1, 3-16:0, 4-16:1) + phosphatidylcholine (1-18:1, 2-16:1) <-> cardiolipin (1-16:1, 2-18:1, 3-16:0, 4-16:1) + 1-acylglycerophosphocholine (18:1)  (mitochondrial membrane)
   Genes: TAZ1
   Evidence: PMID 22345606

109. MLCL (2-18:1, 3-16:0, 4-16:1):PC (1-16:0, 2-16:1) acyltransferase, mitochondrial membrane, EC 2.3.1.23
   monolysocardiolipin (2-18:1, 3-16:0, 4-16:1) + phosphatidylcholine (1-16:0, 2-16:1) <-> cardiolipin (1-16:1, 2-18:1, 3-16:0, 4-16:1) + 1-acylglycerophosphocholine (16:0)  (mitochondrial membrane)
   Genes: TAZ1
   Evidence: PMID 22345606

110. MLCL (2-18:1, 3-16:0, 4-16:1):PC (1-18:0, 2-16:1) acyltransferase, mitochondrial membrane, EC 2.3.1.23
   monolysocardiolipin (2-18:1, 3-16:0, 4-16:1) + phosphatidylcholine (1-18:0, 2-16:1) <-> cardiolipin (1-16:1, 2-18:1, 3-16:0, 4-16:1) + 1-acylglycerophosphocholine (18:0)  (mitochondrial membrane)
   Genes: TAZ1
   Evidence: PMID 22345606

111. MLCL (2-18:1, 3-16:0, 4-16:1):PC (1-18:0, 2-18:1) acyltransferase, mitochondrial membrane, EC 2.3.1.23
   monolysocardiolipin (2-18:1, 3-16:0, 4-16:1) + phosphatidylcholine (1-18:0, 2-18:1) <-> 1-acylglycerophosphocholine (18:0) + cardiolipin (1-18:1, 2-18:1, 3-16:0, 4-16:1)  (mitochondrial membrane)
   Genes: TAZ1
   Evidence: PMID 22345606